Enterococcus_faecalis (RamanLab/Metabolic-Modelling-of-the-ISS-Microbiome): Peptidoglycan biosynthesis
Organism: Enterococcus faecalis
7 reactions and 4 genes.
The model file names no subsystems; reactions are grouped by the subsystem or pathway that their identifiers have in BiGG, VMH, KEGG or MetaCyc, so a group may be only a fragment of its pathway.

1. Undecaprenyl-diphosphate phosphohydrolase (rxn03901_c0), EC 3.6.1.27
   H2O + Bactoprenyl diphosphate -> Phosphate + 2 H+ + Undecaprenylphosphate  (cytosol)
   Genes: EF2439

2. UDPMurAc(oyl-L-Ala-D-gamma-Glu-L-Lys-D-Ala-D-Ala):undecaprenyl-phosphate phospho-N-acetylmuramoyl-pentapeptide-transferase (rxn03903_c0), EC 2.7.8.13
   Undecaprenylphosphate + UDPMurAc(oyl-L-Ala-D-gamma-Glu-L-Lys-D-Ala-D-Ala) <-> UMP + MurAc(oyl-L-Ala-D-gamma-Glu-L-Lys-D-Ala-D-Ala)-diphospho- undecaprenol  (cytosol)
   Genes: EF0992

3. UDP-N-acetylmuramoyl-L-alanyl-gamma-D-glutamyl-meso-2,6-diaminopimeloyl-D-alanyl-D-alanine:undecaprenyl-phosphate phospho-N-acetylmuramoyl-pentapeptide-transferase (rxn03904_c0), EC 2.7.8.13
   Undecaprenylphosphate + UDP-N-acetylmuramoyl-L-alanyl-D-glutamyl-6-carboxy-L-lysyl-D-alanyl- D-alanine <-> UMP + Undecaprenyl-diphospho-N-acetylmuramoyl-L-alanyl-D-glutamyl-meso-2-6-diaminopimeloyl-D-alanyl-D-alanine  (cytosol)
   Genes: EF0992

4. UDP-N-acetyl-D-glucosamine:undecaprenyl-diphospho-N-acetylmuramoyl-L-alanyl-gamma-D-glutamyl-meso-2,6-diaminopimeloyl-D-alanyl-D-alanine 4-beta-N-acetylglucosaminlytransferase (rxn03408_c0), EC 2.4.1.227
   UDP-N-acetylglucosamine + Undecaprenyl-diphospho-N-acetylmuramoyl-L-alanyl-D-glutamyl-meso-2-6-diaminopimeloyl-D-alanyl-D-alanine <-> UDP + Undecaprenyl-diphospho-N-acetylmuramoyl--N-acetylglucosamine-L-ala-D-glu-meso-2-6-diaminopimeloyl-D-ala-D-ala  (cytosol)
   Genes: EF0994

5. Undecaprenyl-diphospho-N-acetylmuramoyl-(N-acetylglucosamine)- (rxn03409_c0), EC 6.3.1.2
   ATP + NH3 + Undecaprenyl-diphospho-N-acetylmuramoyl--N-acetylglucosamine-L-ala-D-glu-meso-2-6-diaminopimeloyl-D-ala-D-ala -> ADP + Phosphate + H+ + Undecaprenyl-diphospho-N-acetylmuramoyl-(N-acetylglucosamine)-L-alanyl-D-glutaminyl-meso-2,6-diaminopimeloyl-D-alanyl-D-alanine  (cytosol)
   Genes: EF2159

6. UDP-N-acetyl-D-glucosamine:N-acetyl-alpha-D-muramyl(oyl-L-Ala-gamma-D-Glu-L-Lys-D-Ala-D-Ala)-diphosphoundecaprenol 4-beta-N-acetylglucosaminlytransferase (rxn03933_c0), EC 2.4.1.227
   UDP-N-acetylglucosamine + MurAc(oyl-L-Ala-D-gamma-Glu-L-Lys-D-Ala-D-Ala)-diphospho- undecaprenol <-> UDP + Undecaprenyl-diphospho-N-acetylmuramoyl-(N-acetylglucosamine)-L-alanyl-gamma-D-glutamyl-L-lysyl-D-alanyl-D-alanine  (cytosol)
   Genes: EF0994

7. Undecaprenyl-diphospho-N-acetylmuramoyl-(N-acetylglucosamine)-L-alanyl-gamma-D-glutamyl-L-lysyl-D-alanyl-D-alanine:ammonia ligase (ADP-forming) (rxn03407_c0), EC 6.3.5.-
   ATP + NH3 + Undecaprenyl-diphospho-N-acetylmuramoyl-(N-acetylglucosamine)-L-alanyl-gamma-D-glutamyl-L-lysyl-D-alanyl-D-alanine -> ADP + Phosphate + H+ + Undecaprenyl-diphospho-N-acetylmuramoyl-(N-acetylglucosamine)-L-alanyl-D-isoglutaminyl-L-lysyl-D-alanyl-D-alanine  (cytosol)
   Genes: EF2159